One subsystem of 79880.20 (emmamglass/ProbioticsAndWomensHealth), a genome-scale metabolic model of Shouchella clausii: 3 reactions and 5 genes.
The model file names no subsystems; reactions are grouped by the subsystem or pathway that their identifiers have in BiGG, VMH, KEGG or MetaCyc, so a group may be only a fragment of its pathway.
The model names genes by KEGG entries, such as bcl:ABC3434. These are probably homologs, not this organism's own genes.

- (R)-3-Hydroxybutanoate + NAD <-> Acetoacetate + NADH + H+ in the cytosol. 3-Hydroxybutanoate:Nad+ Oxidoreductase, Glyoxysome (EC 1.1.1.30), encoded by bcl:ABC3434.
- Succinyl-CoA + Acetoacetate <-> Acetoacetyl-CoA + Succinate in the cytosol. Succinyl-Coa:Acetoacetate Coa-Transferase (EC 2.8.3.5), encoded by bcl:ABC4024 or bfv:C628_06315 or bcl:ABC4025.
- HMG-CoA -> Acetyl-CoA + Acetoacetate in the cytosol. Hydroxymethylglutaryl Coenzyme A Lyase (EC 4.1.3.4), encoded by bcl:ABC0547.

Subsystem: Synthesis and degradation of ketone bodies